Cardiolipin Biosynthesis CL(12:0/i-12:0/i-24:0/i-24:0) (PW194814)

Organism: Homo sapiens
Category: Metabolic

Summary
Cardiolipin (CL) is an important component of the inner mitochondrial membrane where it constitutes about 20% of the total lipid composition. It is essential for the optimal function of numerous enzymes that are involved in mitochondrial energy metabolism (Wikipedia). Cardiolipin biosynthesis occurs mainly in the mitochondria, but there also exists an alternative synthesis route for CDP-diacylglycerol that takes place in the endoplasmic reticulum. This second route may supplement this pathway. All membrane-localized enzymes are coloured dark green in the image. First, dihydroxyacetone phosphate (or glycerone phosphate) from glycolysis is used by the cytosolic enzyme glycerol-3-phosphate dehydrogenase [NAD(+)] to synthesize sn-glycerol 3-phosphate. Second, the mitochondrial outer membrane enzyme glycerol-3-phosphate acyltransferase esterifies an acyl-group to the sn-1 position of sn-glycerol 3-phosphate to form 1-acyl-sn-glycerol 3-phosphate (lysophosphatidic acid or LPA). Third, the enzyme 1-acyl-sn-glycerol-3-phosphate acyltransferase converts LPA into phosphatidic acid (PA or 1,2-diacyl-sn-glycerol 3-phosphate) by esterifying an acyl-group to the sn-2 position of the glycerol backbone. PA is then transferred to the inner mitochondrial membrane to continue cardiolipin synthesis. Fourth, magnesium-dependent phosphatidate cytidylyltransferase catalyzes the conversion of PA into CDP-diacylglycerol. Fifth, CDP-diacylglycerol--glycerol-3-phosphate 3-phosphatidyltransferase synthesizes phosphatidylglycerophosphate (PGP). Sixth, phosphatidylglycerophosphatase and protein-tyrosine phosphatase dephosphorylates PGP to form phosphatidylglycerol (PG). Last, cardiolipin synthase catalyzes the synthesis of cardiolipin by transferring a phosphatidyl group from a second CDP-diacylglycerol to PG. It requires a divalent metal cation cofactor.

Reactions among these elements
1. Dihydroxyacetone phosphate + NADH => Glycerol 3-phosphate + NAD; catalyst: Glycerol-3-phosphate dehydrogenase [NAD(+)], cytoplasmic (GPD1)
2. Lauroyl-CoA + Glycerol 3-phosphate => Coenzyme A + LysoPA(12:0/0:0); catalyst: Glycerol-3-phosphate acyltransferase (GPAM), glycerol-3-phosphate acyltransferase

Proteins
Glycerol-3-phosphate dehydrogenase [NAD(+)], cytoplasmic (GPD1, P21695); 1-Acyl-sn-glycerol-3-phosphate acyltransferase epsilon (AGPAT5, Q9NUQ2); Phosphatidate cytidylyltransferase 2 (CDS2, O95674); CDP-diacylglycerol--glycerol-3-phosphate 3-phosphatidyltransferase, mitochondrial (PGS1, Q32NB8); Phosphatidylglycerophosphatase and protein-tyrosine phosphatase 1 (PTPMT1, Q8WUK0); Cardiolipin synthase (CRLS1, Q9UJA2); Glycerol-3-phosphate acyltransferase

Genes in the diagram
GPAM

Metabolites
CDP-DG(i-24:0/i-24:0); Coenzyme A; Cytidine monophosphate; Cytidine triphosphate; Dihydroxyacetone phosphate; Glycerol 3-phosphate; Hydrogen Ion; Isododecanoyl-CoA; Lauroyl-CoA; LysoPA(12:0/0:0); NAD; NADH; PG(16:0/16:0); Phosphate; Pyrophosphate; Water

References
PMID 16678169, PMID 21173190, PMID 22409430, PMID 16460752